Reactions with no subsystem in Staphylococcus aureus subsp. aureus str. Newman (part 1 of 4)
Subsystem of Staphylococcus_aureus_subsp._aureus_str._Newman_SEED_model (yw595/SEED), a genome-scale metabolic model of Staphylococcus aureus subsp. aureus str. Newman. It holds 583 reactions and 227 genes.

1. Lysophospholipase L2 (2-acylglycerophosphoglycerol, n-C18:1), EC 3.1.1.5
   H2O + 2-Acyl-sn-glycero-3-phosphoglycerol octadec-11-enoyl ⇌ H+ + Glycerophosphoglycerol + octadecenoate  (cytosol)
   Genes: peg.1176

2. Lysophospholipase L1 (2-acylglycerophosphoglycerol, n-C12:0) (periplasm), EC 3.1.1.5
   H2O + 1-Acyl-sn-glycero-3-phosphoglycerol dodecanoyl ⇌ H+ + ddca + Glycerophosphoglycerol  (cytosol)
   Genes: peg.1176

3. Lysophospholipase L1 (2-acylglycerophosphoethanolamine, n-C12:0) (periplasm), EC 3.1.1.5
   H2O + 1-Acyl-sn-glycero-3-phosphoethanolamine dodecanoyl ⇌ H+ + Glycerophosphoethanolamine + ddca  (cytosol)
   Genes: peg.1176

4. Lysophospholipase L2 (2-acylglycerophosphoethanolamine, n-C16:1), EC 3.1.1.5
   H2O + 2-Acyl-sn-glycero-3-phosphoethanolamine hexadec-9-enoyl ⇌ H+ + Glycerophosphoethanolamine + hexadecenoate  (cytosol)
   Genes: peg.1176

5. Lysophospholipase L1 (2-acylglycerophosphoethanolamine, n-C16:1) (periplasm), EC 3.1.1.5
   H2O + 1-Acyl-sn-glycero-3-phosphoethanolamine hexadec-9-enoyl ⇌ H+ + Glycerophosphoethanolamine + hexadecenoate  (cytosol)
   Genes: peg.1176

6. Lysophospholipase L1 (2-acylglycerophosphoethanolamine, n-C18:1) (periplasm), EC 3.1.1.5
   H2O + L-2-Lysophosphatidylethanolamine ⇌ H+ + Glycerophosphoethanolamine + octadecenoate  (cytosol)
   Genes: peg.1176

7. Lysophospholipase L2 (2-acylglycerophosphoethanolamine, n-C18:1), EC 3.1.1.5
   H2O + 2-Acyl-sn-glycero-3-phosphoethanolamine octadec-11-enoyl ⇌ H+ + Glycerophosphoethanolamine + octadecenoate  (cytosol)
   Genes: peg.1176

8. Lysophospholipase L1 (2-acylglycerophosphoethanolamine, n-C14:1) (periplasm), EC 3.1.1.5
   H2O + 1-Acyl-sn-glycero-3-phosphoethanolamine tetradec-7-enoyl ⇌ H+ + Glycerophosphoethanolamine + tetradecenoate  (cytosol)
   Genes: peg.1176

9. Lysophospholipase L2 (2-acylglycerophosphoethanolamine, n-C14:1), EC 3.1.1.5
   H2O + 2-Acyl-sn-glycero-3-phosphoethanolamine tetradec-7-enoyl ⇌ H+ + Glycerophosphoethanolamine + tetradecenoate  (cytosol)
   Genes: peg.1176

10. Lysophospholipase L1 (2-acylglycerophosphoethanolamine, n-C16:0) (periplasm), EC 3.1.1.5
   H2O + 1-Acyl-sn-glycero-3-phosphoethanolamine hexadecanoyl ⇌ H+ + Palmitate + Glycerophosphoethanolamine  (cytosol)
   Genes: peg.1176

11. Lysophospholipase L1 (2-acylglycerophosphoglycerol, n-C16:0) (periplasm), EC 3.1.1.5
   H2O + 1-Acyl-sn-glycero-3-phosphoglycerol hexadecanoyl ⇌ H+ + Palmitate + Glycerophosphoglycerol  (cytosol)
   Genes: peg.1176

12. Lysophospholipase L2 (2-acylglycerophosphotidate, n-C16:0), EC 3.1.1.5
   H2O + 2-hexadecanoyl-sn-glycerol 3-phosphate ⇌ H+ + Glycerol-3-phosphate + Palmitate  (cytosol)
   Genes: peg.1176

13. Lysophospholipase L1 (2-acylglycerophosphotidate, n-C16:1) (periplasm), EC 3.1.1.5
   H2O + 1-hexadec-9-enoyl-sn-glycerol 3-phosphate ⇌ H+ + Glycerol-3-phosphate + hexadecenoate  (cytosol)
   Genes: peg.1176

14. Lysophospholipase L2 (2-acylglycerophosphotidate, n-C18:1), EC 3.1.1.5
   H2O + 2-octadec-11-enoyl-sn-glycerol 3-phosphate ⇌ H+ + Glycerol-3-phosphate + octadecenoate  (cytosol)
   Genes: peg.1176

15. Phosphatidylglycerol synthase (n-C18:0), EC 2.7.8.5
   Glycerol-3-phosphate + CDP-1,2-dioctadecanoylglycerol ⇌ CMP + Phosphatidylglycerophosphate dioctadecanoyl  (cytosol)
   Genes: peg.1158

16. glycerol-3-phosphate acyltransferase (C14:0), EC 2.3.1.15
   Glycerol-3-phosphate + Myristoyl-ACP → ACP + 1-tetradecanoyl-sn-glycerol 3-phosphate  (cytosol)
   Genes: peg.1228 and peg.1104

17. 2-methylpropionyl-CoA:[acyl-carrier-protein] transferase, EC 2.3.1.0
   Isobutyryl-CoA + ACP ⇌ CoA + isobutyryl-ACP  (cytosol)
   Genes: peg.1105

18. 2-methylpropionyl-ACP:malonyl-[acyl-carrier-protein] C-acyltransferase (decarboxylating), EC 2.3.1.0
   H+ + Malonyl-acyl-carrierprotein- + isobutyryl-ACP → CO2 + ACP + 4-methyl-3-oxo-pentanoyl-ACP  (cytosol)
   Genes: peg.832 and peg.832 and peg.833

19. 3-methylbutanoyl-CoA:[acyl-carrier-protein] transferase, EC 2.3.1.0
   Isovaleryl-CoA + ACP ⇌ CoA + isovaleryl-ACP  (cytosol)
   Genes: peg.1105

20. 3-methylbutanoyl-ACP:malonyl-[acyl-carrier-protein] C-acyltransferase (decarboxylating), EC 2.3.1.0
   H+ + Malonyl-acyl-carrierprotein- + isovaleryl-ACP → CO2 + ACP + 5-methyl-3-oxo-hexanoyl-ACP  (cytosol)
   Genes: peg.832 and peg.832 and peg.833

21. 14-methyl-pentadecanoyl-ACP:[acyl-carrier-protein] transferase, EC 2.3.1.0
   CoA + 14-methyl-pentadecanoyl-ACP ⇌ fa6coa + ACP  (cytosol)
   Genes: peg.1105

22. isohexadecanoyl-1-acylglycerol-3-phosphate O-acyltransferase, EC 2.3.1.51
   fa6coa + 1-isohexadecanoyl-sn-glycerol 3-phosphate → CoA + 1,2-diisohexadecanoyl-sn-glycerol 3-phosphate  (cytosol)
   Genes: peg.1571

23. isohexadecanoyl-phosphatidate cytidylyltransferase, EC 2.7.7.41
   CTP + 1,2-diisohexadecanoyl-sn-glycerol 3-phosphate ⇌ PPi + CDP-1,2-diisohexadecanoylglycerol  (cytosol)
   Genes: peg.1136

24. isohexadecanoyl-CDPdiacylglycerol:sn-glycerol-3-phosphate 3-phosphatidyltransferase, EC 2.7.8.5
   Glycerol-3-phosphate + CDP-1,2-diisohexadecanoylglycerol ⇌ CMP + Diisohexadecanoylphosphatidylglycerophosphate  (cytosol)
   Genes: peg.1158

25. isohexadecanoyl-glycerol-3-phosphate O-acyltransferase, EC 2.3.1.15
   Glycerol-3-phosphate + fa6coa → CoA + 1-isohexadecanoyl-sn-glycerol 3-phosphate  (cytosol)
   Genes: peg.1228 and peg.1104

26. 12-methyl-tridecanoyl-ACP:[acyl-carrier-protein] transferase, EC 2.3.1.0
   CoA + 12-methyl-tridecanoyl-ACP ⇌ fa1coa + ACP  (cytosol)
   Genes: peg.1105

27. isotetradecanoyl-glycerol-3-phosphate O-acyltransferase, EC 2.3.1.15
   Glycerol-3-phosphate + fa1coa → CoA + 1-isotetradecanoyl-sn-glycerol 3-phosphate  (cytosol)
   Genes: peg.1228 and peg.1104

28. isotetradecanoyl-1-acylglycerol-3-phosphate O-acyltransferase, EC 2.3.1.51
   fa1coa + 1-isotetradecanoyl-sn-glycerol 3-phosphate → CoA + 1,2-diisotetradecanoyl-sn-glycerol 3-phosphate  (cytosol)
   Genes: peg.1571

29. isotetradecanoyl-phosphatidate cytidylyltransferase, EC 2.7.7.41
   CTP + 1,2-diisotetradecanoyl-sn-glycerol 3-phosphate ⇌ PPi + CDP-1,2-diisotetradecanoylglycerol  (cytosol)
   Genes: peg.1136

30. isotetradecanoyl-CDPdiacylglycerol:sn-glycerol-3-phosphate 3-phosphatidyltransferase, EC 2.7.8.5
   Glycerol-3-phosphate + CDP-1,2-diisotetradecanoylglycerol ⇌ CMP + Diisotetradecanoylphosphatidylglycerophosphate  (cytosol)
   Genes: peg.1158

31. hexadecanoyl-ACP:[acyl-carrier-protein] transferase, EC 2.3.1.2
   CoA + hexadecanoyl-acp ⇌ Palmitoyl-CoA + ACP  (cytosol)
   Genes: peg.1105

32. palmitoyl-glycerol-3-phosphate O-acyltransferase, EC 2.3.1.15
   Glycerol-3-phosphate + Palmitoyl-CoA → CoA + 1-hexadecanoyl-sn-glycerol 3-phosphate  (cytosol)
   Genes: peg.1228 and peg.1104

33. Lysophospholipase L1 (2-acylglycerophosphotidate, n-C16:0) (periplasm), EC 3.1.1.5
   H2O + 1-hexadecanoyl-sn-glycerol 3-phosphate ⇌ H+ + Glycerol-3-phosphate + Palmitate  (cytosol)
   Genes: peg.1176

34. Lysophospholipase L2 (2-acylglycerophosphotidate, n-C14:0), EC 3.1.1.5
   H2O + 2-tetradecanoyl-sn-glycerol 3-phosphate ⇌ H+ + Glycerol-3-phosphate + Myristic acid  (cytosol)
   Genes: peg.1176

35. isoheptadecanoyl-CDPdiacylglycerol:sn-glycerol-3-phosphate 3-phosphatidyltransferase, EC 2.7.8.5
   Glycerol-3-phosphate + CDP-1,2-diisoheptadecanoylglycerol ⇌ CMP + Diisoheptadecanoylphosphatidylglycerophosphate  (cytosol)
   Genes: peg.1158

36. isoheptadecanoyl-Phosphatidylglycerophosphate phosphohydrolase, EC 3.1.3.27
   H2O + Diisoheptadecanoylphosphatidylglycerophosphate → Phosphate + H+ + Diisoheptadecanoylphosphatidylglycerol  (cytosol)
   Genes: INITIALGAPFILLING

37. isoheptadecanoyl-cardiolipin synthase
   2 Diisoheptadecanoylphosphatidylglycerol ⇌ Glycerol + Isoheptadecanoylcardiolipin (B. subtilis)  (cytosol)
   Genes: (peg.1195) or (peg.1939)

38. isohexadecanoyl-cardiolipin synthase
   2 Diisohexadecanoylphosphatidylglycerol ⇌ Glycerol + Isohexadecanoylcardiolipin (B. subtilis)  (cytosol)
   Genes: (peg.1195) or (peg.1939)

39. isopentadecanoyl-cardiolipin synthase
   2 Diisopentadecanoylphosphatidylglycerol ⇌ Glycerol + Isopentadecanoylcardiolipin (B. subtilis)  (cytosol)
   Genes: (peg.1195) or (peg.1939)

40. isotetradecanoyl-cardiolipin synthase
   2 Diisotetradecanoylphosphatidylglycerol ⇌ Glycerol + Isotetradecanoylcardiolipin (B. subtilis)  (cytosol)
   Genes: (peg.1195) or (peg.1939)

41. palmitoyl-cardiolipin synthase
   2 Phosphatidylglycerol dihexadecanoyl ⇌ Glycerol + Palmitoylcardiolipin (B. subtilis)  (cytosol)
   Genes: (peg.1195) or (peg.1939)

42. Glycerophosphodiester phosphodiesterase (Glycerophosphoglycerol), EC 3.1.4.46
   H2O + Glycerophosphoglycerol ⇌ Glycerol-3-phosphate + Glycerol  (cytosol)
   Genes: (peg.164) or (peg.954) or (peg.810)

43. isopentadecanoyl-glycerol-3-phosphate O-acyltransferase, EC 2.3.1.15
   Glycerol-3-phosphate + fa3coa → CoA + 1-isopentadecanoyl-sn-glycerol 3-phosphate  (cytosol)
   Genes: peg.1228 and peg.1104

44. isopentadecanoyl-1-acylglycerol-3-phosphate O-acyltransferase, EC 2.3.1.51
   fa3coa + 1-isopentadecanoyl-sn-glycerol 3-phosphate → CoA + 1,2-diisopentadecanoyl-sn-glycerol 3-phosphate  (cytosol)
   Genes: peg.1571

45. isopentadecanoyl-phosphatidate cytidylyltransferase, EC 2.7.7.41
   CTP + 1,2-diisopentadecanoyl-sn-glycerol 3-phosphate ⇌ PPi + CDP-1,2-diisopentadecanoylglycerol  (cytosol)
   Genes: peg.1136

46. isopentadecanoyl-CDPdiacylglycerol:sn-glycerol-3-phosphate 3-phosphatidyltransferase, EC 2.7.8.5
   Glycerol-3-phosphate + CDP-1,2-diisopentadecanoylglycerol ⇌ CMP + Diisopentadecanoylphosphatidylglycerophosphate  (cytosol)
   Genes: peg.1158

47. Phosphatidylglycerol synthase (n-C12:0), EC 2.7.8.5
   Glycerol-3-phosphate + CDP-1,2-didodecanoylglycerol ⇌ CMP + Phosphatidylglycerophosphate didodecanoyl  (cytosol)
   Genes: peg.1158

48. anteisoheptadecanoyl-glycerol-3-phosphate O-acyltransferase, EC 2.3.1.15
   Glycerol-3-phosphate + fa12coa → CoA + 1-anteisoheptadecanoyl-sn-glycerol 3-phosphate  (cytosol)
   Genes: peg.1228 and peg.1104

49. anteisoheptadecanoyl-1-acylglycerol-3-phosphate O-acyltransferase, EC 2.3.1.51
   fa12coa + 1-anteisoheptadecanoyl-sn-glycerol 3-phosphate → CoA + 1,2-dianteisoheptadecanoyl-sn-glycerol 3-phosphate  (cytosol)
   Genes: peg.1571

50. anteisoheptadecanoyl-phosphatidate cytidylyltransferase, EC 2.7.7.41
   CTP + 1,2-dianteisoheptadecanoyl-sn-glycerol 3-phosphate ⇌ PPi + CDP-1,2-dianteisoheptadecanoylglycerol  (cytosol)
   Genes: peg.1136

51. anteisoheptadecanoyl-CDPdiacylglycerol-serine O-phosphatidyltransferase, EC 2.7.8.8
   L-Serine + CDP-1,2-dianteisoheptadecanoylglycerol → CMP + H+ + Dianteisoheptadecanoylphosphatidylserine  (cytosol)
   Genes: INITIALGAPFILLING

52. anteisoheptadecanoyl-phosphatidylserine decarboxylase, EC 4.1.1.65
   2 H+ + Dianteisoheptadecanoylphosphatidylserine ⇌ CO2 + Dianteisoheptadecanoylphosphatidylethanolamine  (cytosol)
   Genes: INITIALGAPFILLING

53. Anteisobranched phosphatidylethanolamine synthesis
   0.0006954 Dianteisoheptadecanoylphosphatidylethanolamine + 0.0007541 Dianteisopentadecanoylphosphatidylethanolamine ⇌ Anteisobranched phosphatidylethanolamine  (cytosol)
   Genes: UNIVERSAL

54. anteisoheptadecanoyl-CDPdiacylglycerol:sn-glycerol-3-phosphate 3-phosphatidyltransferase, EC 2.7.8.5
   Glycerol-3-phosphate + CDP-1,2-dianteisoheptadecanoylglycerol ⇌ CMP + Dianteisoheptadecanoylphosphatidylglycerophosphate  (cytosol)
   Genes: peg.1158

55. anteisoheptadecanoyl-Phosphatidylglycerophosphate phosphohydrolase, EC 3.1.3.27
   H2O + Dianteisoheptadecanoylphosphatidylglycerophosphate → Phosphate + H+ + Dianteisoheptadecanoylphosphatidylglycerol  (cytosol)
   Genes: INITIALGAPFILLING

56. Anteisobranched phosphatidylglycerol synthesis
   0.0006676 Dianteisoheptadecanoylphosphatidylglycerol + 0.0007215 Dianteisopentadecanoylphosphatidylglycerol ⇌ Anteisobranched phosphatidylglycerol  (cytosol)
   Genes: UNIVERSAL

57. anteisoheptadecanoyl-cardiolipin synthase
   2 Dianteisoheptadecanoylphosphatidylglycerol ⇌ Glycerol + Anteisoheptadecanoylcardiolipin (B. subtilis)  (cytosol)
   Genes: (peg.1195) or (peg.1939)

58. anteisopentadecanoyl-cardiolipin synthase
   2 Dianteisopentadecanoylphosphatidylglycerol ⇌ Glycerol + Anteisopentadecanoylcardiolipin (B. subtilis)  (cytosol)
   Genes: (peg.1195) or (peg.1939)

59. stearoyl-cardiolipin synthase
   2 Phosphatidylglycerol dioctadecanoyl ⇌ Glycerol + Stearoylcardiolipin (B. subtilis)  (cytosol)
   Genes: (peg.1195) or (peg.1939)

60. glycerol transport in/out via diffusion reversible
   Glycerol [cytosol] ⇌ Glycerol [extracellular]
   Genes: peg.1173

61. myristoyl-cardiolipin synthase
   2 Phosphatidylglycerol ditetradecanoyl ⇌ Glycerol + Myristoylcardiolipin (B. subtilis)  (cytosol)
   Genes: (peg.1195) or (peg.1939)

62. Unbranched cardiolipin synthesis
   0.0002469 Palmitoylcardiolipin (B. subtilis) + 0.0002693 Myristoylcardiolipin (B. subtilis) + 0.000228 Stearoylcardiolipin (B. subtilis) ⇌ Unbranched cardiolipin  (cytosol)
   Genes: UNIVERSAL

63. Biomass
   35.2379 H2O + 40.0531 ATP + 0.0142796 NAD + 0.0142796 NADP + 0.0142796 CoA + 0.0142796 FAD + 0.0142796 Pyridoxal phosphate + 0.0142796 S-Adenosyl-L-methionine + 0.303346 L-Glutamate + 0.0142796 Mn2+ + 0.475734 Glycine + 0.0142796 Zn2+ + 0.310965 L-Alanine + 0.0655116 GTP + 0.376206 L-Lysine + 0.172388 L-Aspartate + 0.0142796 Sulfate + 0.224771 L-Arginine + 0.0403616 CTP + 0.303346 L-Glutamine + 0.251915 L-Serine + 0.0142796 Cu2+ + 0.13191 L-Methionine + 0.0436068 UTP + 0.0142796 Ca2+ + 0.0633359 L-Tryptophan + 0.20477 L-Phenylalanine + 0.129053 L-Tyrosine + 0.0661932 L-Cysteine + 0.0142796 Cl- + 0.403826 L-Leucine + 0.0132257 dATP + 0.095242 L-Histidine + 0.18715 L-Proline + 0.172388 L-Asparagine + 0.0142796 Co2+ + 0.357634 L-Valine + 0.217152 L-Threonine + 0.0142796 Calomide + 0.0142796 K+ + 0.0142796 Riboflavin + 0.00648128 dGTP + 0.0142796 Mg_Mg + 0.0142796 Spermidine + 0.314298 L-Isoleucine + 0.00648128 dCTP + 0.0132257 TTP + 0.00185936 Bactoprenyl diphosphate + 0.0142796 Fe2+ + 0.0142796 fe3 + 0.00185936 tcam + 0.0142796 ACP + 0.0142796 2-Demethylmenaquinone 8 + 0.0142796 Menaquinone 8 + 0.00185936 Peptidoglycan polymer (n subunits) + 0.00185936 glycerol teichoic acid (n=45), linked, unsubstituted + 0.00185936 glycerol teichoic acid (n=45), linked, D-ala substituted + 0.00185936 glycerol teichoic acid (n=45), linked, glucose substituted + 0.00185936 Stearoyllipoteichoic acid (n=24), linked, unsubstituted + 0.00185936 Isoheptadecanoyllipoteichoic acid (n=24), linked, unsubstituted + 0.00185936 Anteisoheptadecanoyllipoteichoic acid (n=24), linked, unsubstituted + 0.00185936 Stearoyllipoteichoic acid (n=24), linked, glucose substituted + 0.00185936 Isoheptadecanoyllipoteichoic acid (n=24), linked, glucose substituted + 0.00185936 Anteisoheptadecanoyllipoteichoic acid (n=24), linked, glucose substituted + 0.00185936 Stearoyllipoteichoic acid (n=24), linked, N-acetyl-D-glucosamine + 0.00185936 Isoheptadecanoyllipoteichoic acid (n=24), linked, N-acetyl-D-glucosamine + 0.00185936 Anteisoheptadecanoyllipoteichoic acid (n=24), linked, N-acetyl-D-glucosamine + 0.00185936 Stearoyllipoteichoic acid (n=24), linked, D-alanine substituted + 0.00185936 Isoheptadecanoyllipoteichoic acid (n=24), linked, D-alanine substituted + 0.00185936 Anteisoheptadecanoyllipoteichoic acid (n=24), linked, D-alanine substituted + 0.017548 Stearoylcardiolipin (B. subtilis) + 0.017548 Isoheptadecanoylcardiolipin (B. subtilis) + 0.017548 Anteisoheptadecanoylcardiolipin (B. subtilis) + Protein biosynthesis + DNA replication + RNA transcription ⇌ 40 ADP + 39.9857 Phosphate + 0.163408 PPi + 40 H+ + 0.0142796 Dimethylbenzimidazole + 0.0142796 Cobinamide + Biomass + 0.0142796 apo-ACP + 0.00743743 Peptidoglycan polymer (n-1 subunits)  (cytosol)
   Genes: UNIVERSAL

64. Nicotinate-nucleotide:dimethylbenzimidazole, EC 2.4.2.21
   Nicotinate ribonucleotide + Dimethylbenzimidazole ⇌ H+ + Niacin + alpha-Ribazole 5'-phosphate  (cytosol)
   Genes: AUTOCOMPLETION

65. Nicotinate D-ribonucleoside:orthophosphate ribosyltransferase, EC 2.4.2.1
   Phosphate + Nicotinate D-ribonucleoside ⇌ Niacin + Ribose 1-phosphate  (cytosol)
   Genes: (peg.1985) or (peg.82)

66. Purine nucleoside:orthophosphate ribosyltransferase, EC 2.4.2.1
   Phosphate + H+ + Nebularine ⇌ Purine + Ribose 1-phosphate  (cytosol)
   Genes: (peg.1985) or (peg.82)

67. N-Ribosylnicotinamide:orthophosphate ribosyltransferase, EC 2.4.2.1
   Phosphate + N-Ribosylnicotinamide ⇌ Nicotinamide + Ribose 1-phosphate  (cytosol)
   Genes: (peg.1985) or (peg.82)

68. alpha-ribazole 5-phosphate phosphatase, EC 3.1.3.73
   H2O + alpha-Ribazole 5'-phosphate → Phosphate + H+ + alpha-Ribazole  (cytosol)
   Genes: AUTOCOMPLETION

69. Adenosylcobalamin 5'-phosphate synthase, EC 2.7.8.26
   alpha-Ribazole + Adenosylcobinamide-GDP ⇌ GMP + Calomide  (cytosol)
   Genes: AUTOCOMPLETION

70. guanylate kinase (GMP:dATP), EC 2.7.4.8
   dATP + GMP ⇌ GDP + dADP  (cytosol)
   Genes: peg.1084

71. dATP:cytidine 5'-phosphotransferase, EC 2.7.1.48
   dATP + Cytidine ⇌ CMP + dADP  (cytosol)
   Genes: peg.1467

72. ATP:nucleoside-diphosphate phosphatransferase, EC 2.7.4.6
   ATP + dADP ⇌ ADP + dATP  (cytosol)
   Genes: peg.1335

73. dATP:uridine 5'-phosphotransferase, EC 2.7.1.48
   dATP + Uridine ⇌ UMP + dADP  (cytosol)
   Genes: peg.1467

74. dCTP:uridine 5'-phosphotransferase, EC 2.7.1.48
   Uridine + dCTP ⇌ UMP + dCDP  (cytosol)
   Genes: peg.1467

75. dGTP:uridine 5'-phosphotransferase, EC 2.7.1.48
   dGTP + Uridine ⇌ UMP + dGDP  (cytosol)
   Genes: peg.1467

76. ITP:uridine 5'-phosphotransferase, EC 2.7.1.48
   ITP + Uridine ⇌ IDP + UMP  (cytosol)
   Genes: peg.1467

77. ITP:cytidine 5'-phosphotransferase, EC 2.7.1.48
   ITP + Cytidine ⇌ CMP + IDP  (cytosol)
   Genes: peg.1467

78. UTP:uridine 5'-phosphotransferase, EC 2.7.1.48
   UTP + Uridine ⇌ UDP + UMP  (cytosol)
   Genes: peg.1467

79. UDPMurAc(oyl-L-Ala-D-gamma-Glu-L-Lys-D-Ala-D-Ala):undecaprenyl-, EC 2.7.8.13
   Undecaprenylphosphate + UDP-N-acetylmuramoyl-L-alanyl-D-glutamyl-6-carboxy-L-lysyl-D-alanyl- D-alanine ⇌ UMP + Undecaprenyl-diphospho-N-acetylmuramoyl-L-alanyl-D-glutamyl-meso-2-6-diaminopimeloyl-D-alanyl-D-alanine  (cytosol)
   Genes: peg.1060

80. dUTP:uridine 5'-phosphotransferase, EC 2.7.1.48
   Uridine + dUTP ⇌ UMP + dUDP  (cytosol)
   Genes: peg.1467

81. UDPMurAc(oyl-L-Ala-D-gamma-Glu-L-Lys-D-Ala-D-Ala):undecaprenyl-, EC 2.7.8.13
   Undecaprenylphosphate + UDPMurAc(oyl-L-Ala-D-gamma-Glu-L-Lys-D-Ala-D-Ala) ⇌ UMP + MurAc(oyl-L-Ala-D-gamma-Glu-L-Lys-D-Ala-D-Ala)-diphospho- undecaprenol  (cytosol)
   Genes: peg.1060

82. dTTP:uridine 5'-phosphotransferase, EC 2.7.1.48
   Uridine + TTP ⇌ UMP + dTDP  (cytosol)
   Genes: peg.1467

83. ATP:uridine 5'-phosphotransferase, EC 2.7.1.48
   ATP + Uridine ⇌ ADP + UMP  (cytosol)
   Genes: peg.1467

84. UDP-N-acetylglucosamine:undecaprenylphosphate N-acetylglucosamine -1-phosphate transferase, EC 2.7.8.33
   UDP-N-acetylglucosamine + Undecaprenylphosphate ⇌ UMP + Undecaprenyl diphospho N-acetyl-glucosamine  (cytosol)
   Genes: peg.702

85. GTP:uridine 5'-phosphotransferase, EC 2.7.1.48
   GTP + Uridine ⇌ GDP + UMP  (cytosol)
   Genes: peg.1467

86. TECA4S
   H2O + 30 UDP-glucose + 30 UDP-N-acetyl-D-galactosamine ⇌ 30 UDP + 30 UMP + tcam  (cytosol)
   Genes: AUTOCOMPLETION

87. UDP-N-acetyl-D-mannosamine:N-acetyl-beta-D-, EC 2.4.1.187
   UDP-N-acetyl-D-mannosamine + Undecaprenyl diphospho N-acetyl-glucosamine ⇌ UDP + N-Acetyl-beta-D-mannosaminyl-1,4-N-acetyl-D- glucosaminyldiphosphoundecaprenol  (cytosol)
   Genes: peg.596

88. CDP-glycerol:poly(glycerophosphate) glycerophosphotransferase, EC 2.7.8.12
   45 CDPglycerol + N-Acetyl-beta-D-mannosaminyl-1,4-N-acetyl-D- glucosaminyldiphosphoundecaprenol ⇌ 45 CMP + Prenol-45n teichoic acid  (cytosol)
   Genes: peg.599

89. Poly(glycerol-phosphate) alpha-glucosyltransferase, EC 2.4.1.52
   45 UDP-glucose + Prenol-45n teichoic acid ⇌ 45 UDP + Prenol-45n teichoic acid-glucose substituted  (cytosol)
   Genes: (peg.528) or (peg.877)

90. Teichoic acid (glucose substituted) export, EC 3.6.3.40
   Prenol-45n teichoic acid-glucose substituted + Peptidoglycan polymer (n-1 subunits) ⇌ Undecaprenylphosphate + glycerol teichoic acid (n=45), linked, glucose substituted  (cytosol)
   Genes: (peg.597 and peg.597 and peg.598) or (peg.1706 and peg.1707 and peg.597 and peg.598) or (peg.597 and peg.1706) or (peg.1706 and peg.1707 and peg.1706)

91. Teichoic acid (unsubstituted) export, EC 3.6.3.40
   Prenol-45n teichoic acid + Peptidoglycan polymer (n-1 subunits) ⇌ Undecaprenylphosphate + glycerol teichoic acid (n=45), linked, unsubstituted  (cytosol)
   Genes: (peg.597 and peg.597 and peg.598) or (peg.1706 and peg.1707 and peg.597 and peg.598) or (peg.597 and peg.1706) or (peg.1706 and peg.1707 and peg.1706)

92. Teichoic acid (D-alanine substituted) export, EC 3.6.3.40
   Prenol-45n teichoic acid-alanine substituted + Peptidoglycan polymer (n-1 subunits) ⇌ Undecaprenylphosphate + glycerol teichoic acid (n=45), linked, D-ala substituted  (cytosol)
   Genes: (peg.597 and peg.597 and peg.598) or (peg.1706 and peg.1707 and peg.597 and peg.598) or (peg.597 and peg.1706) or (peg.1706 and peg.1707 and peg.1706)

93. D-alanine-poly(phosphoribitol) ligase, EC 6.1.1.13
   45 ATP + 45 D-Alanine + Prenol-45n teichoic acid → 45 PPi + 45 AMP + Prenol-45n teichoic acid-alanine substituted  (cytosol)
   Genes: peg.783 and peg.784 and peg.785 and peg.786 and peg.783 and peg.784 and peg.783 and peg.783 and peg.784 and peg.785

94. NAD kinase (dTTP), EC 2.7.1.23
   NAD + TTP ⇌ NADP + dTDP  (cytosol)
   Genes: peg.854

95. dTTP:cytidine 5'-phosphotransferase, EC 2.7.1.48
   TTP + Cytidine ⇌ CMP + dTDP  (cytosol)
   Genes: peg.1467

96. UDP-N-acetylglucosamine-N-acetylmuramyl-(pentapeptide)pyrophosphoryl-undecaprenol N-acetylglucosamine transferase, EC 2.4.1.227
   UDP-N-acetylglucosamine + MurAc(oyl-L-Ala-D-gamma-Glu-L-Lys-D-Ala-D-Ala)-diphospho- undecaprenol ⇌ UDP + Undecaprenyl-diphospho-N-acetylmuramoyl-(N-acetylglucosamine)-L-alanyl-gamma-D-glutamyl-L-lysyl-D-alanyl-D-alanine  (cytosol)
   Genes: peg.1287

97. Undecaprenyl-diphospho-N-acetylmuramoyl-(N-acetylglucosamine)-, EC 6.3.1.2
   ATP + NH3 + Undecaprenyl-diphospho-N-acetylmuramoyl-(N-acetylglucosamine)-L-alanyl-gamma-D-glutamyl-L-lysyl-D-alanyl-D-alanine → ADP + Phosphate + H+ + Undecaprenyl-diphospho-N-acetylmuramoyl-(N-acetylglucosamine)-L-alanyl-D-isoglutaminyl-L-lysyl-D-alanyl-D-alanine  (cytosol)
   Genes: peg.1183

98. dUTP:cytidine 5'-phosphotransferase, EC 2.7.1.48
   dUTP + Cytidine ⇌ CMP + dUDP  (cytosol)
   Genes: peg.1467

99. UDP-N-acetylglucosamine-N-acetylmuramyl-(pentapeptide)pyrophosphoryl-undecaprenol N-acetylglucosamine transferase, EC 2.4.1.227
   UDP-N-acetylglucosamine + Undecaprenyl-diphospho-N-acetylmuramoyl-L-alanyl-D-glutamyl-meso-2-6-diaminopimeloyl-D-alanyl-D-alanine ⇌ UDP + Undecaprenyl-diphospho-N-acetylmuramoyl--N-acetylglucosamine-L-ala-D-glu-meso-2-6-diaminopimeloyl-D-ala-D-ala  (cytosol)
   Genes: peg.1287

100. Peptidoglycan subunit synthesis
   Undecaprenyl-diphospho-N-acetylmuramoyl--N-acetylglucosamine-L-ala-D-glu-meso-2-6-diaminopimeloyl-D-ala-D-ala + Peptidoglycan polymer (n-1 subunits) ⇌ Bactoprenyl diphosphate + Peptidoglycan polymer (n subunits)  (cytosol)
   Genes: (peg.1574) or (peg.1318)

101. Undecaprenyl-diphospho-N-acetylmuramoyl-(N-acetylglucosamine)-, EC 6.3.1.2
   ATP + NH3 + Undecaprenyl-diphospho-N-acetylmuramoyl--N-acetylglucosamine-L-ala-D-glu-meso-2-6-diaminopimeloyl-D-ala-D-ala → ADP + Phosphate + H+ + Undecaprenyl-diphospho-N-acetylmuramoyl-(N-acetylglucosamine)-L-alanyl-D-glutaminyl-meso-2,6-diaminopimeloyl-D-alanyl-D-alanine  (cytosol)
   Genes: peg.1183

102. ATP:nucleoside-diphosphate phosphatransferase, EC 2.7.4.6
   ATP + dGDP ⇌ ADP + dGTP  (cytosol)
   Genes: peg.1335

103. dGTP:cytidine 5'-phosphotransferase, EC 2.7.1.48
   dGTP + Cytidine ⇌ CMP + dGDP  (cytosol)
   Genes: peg.1467

104. dCTP:cytidine 5'-phosphotransferase, EC 2.7.1.48
   dCTP + Cytidine ⇌ CMP + dCDP  (cytosol)
   Genes: peg.1467

105. ATP:cobinamide Cobeta-adenosyltransferase, EC 2.5.1.17
   ATP + Cobinamide ⇌ Triphosphate + Adenosyl cobinamide  (cytosol)
   Genes: AUTOCOMPLETION

106. Adenosyl cobinamide kinase, EC 2.7.1.156
   ATP + Adenosyl cobinamide ⇌ ADP + H+ + Adenosyl cobinamide phosphate  (cytosol)
   Genes: AUTOCOMPLETION

107. Adenosyl cobinamide phosphate guanyltransferase, EC 2.7.7.62
   GTP + H+ + Adenosyl cobinamide phosphate ⇌ PPi + Adenosylcobinamide-GDP  (cytosol)
   Genes: AUTOCOMPLETION

108. Anteisobranched cardiolipin synthesis
   0.0003556 Anteisoheptadecanoylcardiolipin (B. subtilis) + 0.0003864 Anteisopentadecanoylcardiolipin (B. subtilis) ⇌ Anteisobranched cardiolipin  (cytosol)
   Genes: UNIVERSAL

109. anteisoheptadecanoyl-phosphatidic acid phosphatase, EC 3.1.3.4
   H2O + 1,2-dianteisoheptadecanoyl-sn-glycerol 3-phosphate → Phosphate + H+ + 1,2-Dianteisoheptadecanoyl-sn-glycerol  (cytosol)
   Genes: AUTOCOMPLETION

110. anteisoheptadecanoyl-UDP-glucosyltransferase (monoglucosyl)
   UDP-glucose + 1,2-Dianteisoheptadecanoyl-sn-glycerol ⇌ UDP + Monoglucosyl-1,2 dianteisoheptadecanoylglycerol  (cytosol)
   Genes: peg.864

111. anteisoheptadecanoyl-UDP-glucosyltransferase (diglucosyl)
   UDP-glucose + Monoglucosyl-1,2 dianteisoheptadecanoylglycerol ⇌ UDP + Diglucosyl-1,2 dianteisoheptadecanoylglycerol  (cytosol)
   Genes: peg.864

112. anteisoheptadecanoyl-lipoteichoic acid synthesis (n=24), linked, unsubstituted, EC 2.7.8.12
   24 CDPglycerol + Diglucosyl-1,2 dianteisoheptadecanoylglycerol ⇌ 24 CMP + Anteisoheptadecanoyllipoteichoic acid (n=24), linked, unsubstituted  (cytosol)
   Genes: INITIALGAPFILLING

113. anteisoheptadecanoyl-lipoteichoic acid synthesis (n=24), unlinked, D-alanine substituted
   24 ATP + 24 D-Alanine + Anteisoheptadecanoyllipoteichoic acid (n=24), linked, unsubstituted → 24 PPi + 24 AMP + Anteisoheptadecanoyllipoteichoic acid (n=24), linked, D-alanine substituted  (cytosol)
   Genes: peg.786

114. anteisoheptadecanoyl-lipoteichoic acid synthesis (n=24), linked, glucose substituted, EC 2.4.1.52
   24 UDP-glucose + Anteisoheptadecanoyllipoteichoic acid (n=24), linked, unsubstituted ⇌ 24 UDP + Anteisoheptadecanoyllipoteichoic acid (n=24), linked, glucose substituted  (cytosol)
   Genes: (peg.528) or (peg.877)

115. anteisoheptadecanoyl-lipoteichoic acid synthesis (n=24), linked, N-acetylglucosamine substituted, EC 2.7.8.-
   24 UDP-N-acetylglucosamine + Anteisoheptadecanoyllipoteichoic acid (n=24), linked, unsubstituted ⇌ 24 UDP + Anteisoheptadecanoyllipoteichoic acid (n=24), linked, N-acetyl-D-glucosamine  (cytosol)
   Genes: peg.702

116. Lysophospholipase L1 (2-acylglycerophosphotidate, n-C12:0) (periplasm), EC 3.1.1.5
   H2O + 1-dodecanoyl-sn-glycerol 3-phosphate ⇌ H+ + Glycerol-3-phosphate + ddca  (cytosol)
   Genes: peg.1176

117. Lysophospholipase L2 (2-acylglycerophosphotidate, n-C18:0), EC 3.1.1.5
   H2O + 2-octadecanoyl-sn-glycerol 3-phosphate ⇌ H+ + Glycerol-3-phosphate + ocdca  (cytosol)
   Genes: peg.1176

118. myristoyl-glycerol-3-phosphate O-acyltransferase, EC 2.3.1.15
   Glycerol-3-phosphate + Myristoyl-CoA → CoA + 1-tetradecanoyl-sn-glycerol 3-phosphate  (cytosol)
   Genes: peg.1228 and peg.1104

119. myristoyl-1-acylglycerol-3-phosphate O-acyltransferase, EC 2.3.1.51
   Myristoyl-CoA + 1-tetradecanoyl-sn-glycerol 3-phosphate → CoA + 1,2-ditetradecanoyl-sn-glycerol 3-phosphate  (cytosol)
   Genes: peg.1571

120. CDP-diacylglycerol synthetase (n-C14:0), EC 2.7.7.41
   CTP + 1,2-ditetradecanoyl-sn-glycerol 3-phosphate ⇌ PPi + CDP-1,2-ditetradecanoylglycerol  (cytosol)
   Genes: peg.1136

121. Phosphatidylglycerol synthase (n-C14:0), EC 2.7.8.5
   Glycerol-3-phosphate + CDP-1,2-ditetradecanoylglycerol ⇌ CMP + Phosphatidylglycerophosphate ditetradecanoyl  (cytosol)
   Genes: peg.1158

122. Lysophospholipase L1 (2-acylglycerophosphotidate, n-C14:0) (periplasm), EC 3.1.1.5
   H2O + 1-tetradecanoyl-sn-glycerol 3-phosphate ⇌ H+ + Glycerol-3-phosphate + Myristic acid  (cytosol)
   Genes: peg.1176

123. glycerol-3-phosphate acyltransferase (C16:0), EC 2.3.1.15
   Glycerol-3-phosphate + Palmitoyl-ACP → ACP + 1-hexadecanoyl-sn-glycerol 3-phosphate  (cytosol)
   Genes: peg.1228 and peg.1104

124. 13-methyl-tetra-decanoyl-ACP:[acyl-carrier-protein] transferase, EC 2.3.1.0
   CoA + 13-methyl-tetra-decanoyl-ACP ⇌ fa3coa + ACP  (cytosol)
   Genes: peg.1105

125. 12-methyl-tetra-decanoyl-ACP:[acyl-carrier-protein] transferase, EC 2.3.1.0
   CoA + 12-methyl-tetra-decanoyl-ACP ⇌ fa4coa + ACP  (cytosol)
   Genes: peg.1105

126. anteisopentadecanoyl-glycerol-3-phosphate O-acyltransferase, EC 2.3.1.15
   Glycerol-3-phosphate + fa4coa → CoA + 1-anteisopentadecanoyl-sn-glycerol 3-phosphate  (cytosol)
   Genes: peg.1228 and peg.1104

127. anteisopentadecanoyl-1-acylglycerol-3-phosphate O-acyltransferase, EC 2.3.1.51
   fa4coa + 1-anteisopentadecanoyl-sn-glycerol 3-phosphate → CoA + 1,2-dianteisopentadecanoyl-sn-glycerol 3-phosphate  (cytosol)
   Genes: peg.1571

128. anteisopentadecanoyl-phosphatidate cytidylyltransferase, EC 2.7.7.41
   CTP + 1,2-dianteisopentadecanoyl-sn-glycerol 3-phosphate ⇌ PPi + CDP-1,2-dianteisopentadecanoylglycerol  (cytosol)
   Genes: peg.1136

129. anteisopentadecanoyl-CDPdiacylglycerol:sn-glycerol-3-phosphate 3-phosphatidyltransferase, EC 2.7.8.5
   Glycerol-3-phosphate + CDP-1,2-dianteisopentadecanoylglycerol ⇌ CMP + Dianteisopentadecanoylphosphatidylglycerophosphate  (cytosol)
   Genes: peg.1158

130. 2-methylbutanoyl-CoA:[acyl-carrier-protein] transferase, EC 2.3.1.0
   2-Methylbutyryl-CoA + ACP ⇌ CoA + 2-methylbutyryl-ACP  (cytosol)
   Genes: peg.1105

131. 4-methyl-3-oxo-hexanoyl-ACP:malonyl-[acyl-carrier-protein] C-acyltransferase (decarboxylating), EC 2.3.1.0
   H+ + Malonyl-acyl-carrierprotein- + 2-methylbutyryl-ACP → CO2 + ACP + 4-methyl-3-oxo-hexanoyl-ACP  (cytosol)
   Genes: peg.832 and peg.832 and peg.833